Tyrosine metabolism in Streptomyces cattleya (strain ATCC 35852 / DSM 46488 / JCM 4925 / NBRC 14057 / NRRL 8057)
Subsystem of Path2Models BMID000000142284, a genome-scale metabolic model of Streptomyces cattleya (strain ATCC 35852 / DSM 46488 / JCM 4925 / NBRC 14057 / NRRL 8057). It holds 19 reactions and 35 genes.
The model assigns no subsystems; reactions are grouped by the KEGG pathway of their KEGG reaction, so a group may be only a fragment of its pathway. Arrows are two-way because the pipeline did not curate directions.

1. Succinate-semialdehyde:NADP+ oxidoreductase, EC 1.2.1.16, 1.2.1.79
   2 H(+) + succinate(2-) + NADPH ⇌ 4-oxobutanoate + H2O + NADP(+)  (intracellular)
   Genes: SCATT_36630 or SCATT_54180 or MetaCyc_GJCM_6295_MONOMER or MetaCyc_GJCM_3704_MONOMER or MetaCyc_GJCM_5468_MONOMER

2. Succinate-semialdehyde:NAD+ oxidoreductase, EC 1.2.1.16, 1.2.1.24
   2 H(+) + NADH(2-) + succinate(2-) ⇌ 4-oxobutanoate + H2O + NAD(+)  (intracellular)
   Genes: SCATT_36630 or SCATT_54180

3. 3,4-dihydroxyphenylethyleneglycol:NAD+ oxidoreductase, EC 1.1.1.1
   3,4-dihydroxyphenylethyleneglycol + NAD(+) ⇌ H(+) + NADH(2-) + 3,4-dihydroxymandelaldehyde  (intracellular)
   Genes: SCATT_09170 or SCATT_13950 or SCATT_23550 or SCATT_55310 or MetaCyc_GJCM_6388_MONOMER or MetaCyc_GJCM_6976_MONOMER or MetaCyc_GJCM_7167_MONOMER or MetaCyc_GJCM_7516_MONOMER

4. 4-[(1R)-2-Amino-1-hydroxyethyl]-1,2-benzenediol:oxygen oxidoreductase(deaminating)(flavin-containing), EC 1.4.3.4
   H(+) + H2O + dioxygen + noradrenaline ⇌ H(+) + NH4(+) + 3,4-dihydroxymandelaldehyde + hydrogen peroxide  (intracellular)
   Genes: SCATT_p06130 or SCATT_p08470 or MetaCyc_GJCM_6756_MONOMER

5. 4-[(1R)-1-Hydroxy-2-(methylamino)ethyl]-1,2-benzenediol:oxygen oxidoreductase(deaminating)(flavin-containing), EC 1.4.3.4
   H2O + R-adrenaline + dioxygen ⇌ 3,4-dihydroxymandelaldehyde + hydrogen peroxide + methylammonium  (intracellular)
   Genes: SCATT_p06130 or SCATT_p08470 or MetaCyc_GJCM_6756_MONOMER

6. L-Metanephrine:oxygen oxidoreductase (deaminating) (flavin-containing), EC 1.4.3.4
   H(+) + H2O + dioxygen + Metanephrine ⇌ H(+) + 3-methoxy-4-hydroxyphenylglycolaldehyde + hydrogen peroxide + methylammonium  (intracellular)
   Genes: SCATT_p06130 or SCATT_p08470 or MetaCyc_GJCM_6756_MONOMER

7. L-Normetanephrine:oxygen oxidoreductase (deaminating) (copper-containing), EC 1.4.3.4
   H2O + dioxygen + L-Normetanephrine ⇌ NH4(+) + 3-methoxy-4-hydroxyphenylglycolaldehyde + hydrogen peroxide  (intracellular)
   Genes: SCATT_p06130 or SCATT_p08470 or MetaCyc_GJCM_6756_MONOMER

8. 4-(2-Aminoethyl)-1,2-benzenediol:oxygen oxidoreductase(deaminating)(flavin-containing), EC 1.4.3.21, 1.4.3.4, 1.4.3.6, 1.4.9.2
   H2O + dopamine + dioxygen ⇌ 3,4-dihydroxyphenylacetaldehyde + NH4(+) + hydrogen peroxide  (intracellular)
   Genes: SCATT_p06130 or SCATT_p08470 or SCATT_50430 or MetaCyc_GJCM_6756_MONOMER

9. 3-Methoxytyramine:oxygen oxidoreductase (deaminating) (copper-containing), EC 1.4.3.4
   H2O + 3-methoxytyramine + dioxygen ⇌ NH4(+) + hydrogen peroxide + (4-hydroxy-3-methoxyphenyl)acetaldehyde  (intracellular)
   Genes: SCATT_p06130 or SCATT_p08470

10. Tyramine:oxygen oxidoreductase(deaminating)(flavin-containing), EC 1.4.3.21, 1.4.3.22, 1.4.3.4, 1.4.3.6, 1.4.9.2
   H2O + dioxygen + tyramine ⇌ NH4(+) + hydrogen peroxide + (4-hydroxyphenyl)acetaldehyde  (intracellular)
   Genes: SCATT_p06130 or SCATT_p08470 or SCATT_50430

11. 4-Hydroxyphenylethanol:NAD+ oxidoreductase, EC 1.1.1.1, 1.1.1.90
   H(+) + NADH(2-) + (4-hydroxyphenyl)acetaldehyde ⇌ 2-(4-hydroxyphenyl)ethanol + NAD(+)  (intracellular)
   Genes: SCATT_p02560 or SCATT_p16700 or MetaCyc_GJCM_6388_MONOMER or MetaCyc_GJCM_6976_MONOMER or MetaCyc_GJCM_7167_MONOMER or MetaCyc_GJCM_7516_MONOMER

12. L-Tyrosine:oxygen oxidoreductase (deaminating), EC 1.4.3.2
   H(+) + H2O + dioxygen + L-tyrosine zwitterion ⇌ H(+) + NH4(+) + 3-(4-hydroxyphenyl)pyruvate + hydrogen peroxide  (intracellular)
   Genes: SCATT_02000 or SCATT_10500 or SCATT_11720 or SCATT_31830 or SCATT_48910

13. 4-Hydroxyphenylpyruvate:oxygen oxidoreductase (hydroxylating,decarboxylating), EC 1.13.11.27
   CO(2) + homogentisate ⇌ 3-(4-hydroxyphenyl)pyruvate + dioxygen  (intracellular)
   Genes: SCATT_19480 or MetaCyc_GJCM_1969_MONOMER

14. L-tyrosine:2-oxoglutarate aminotransferase, EC 2.6.1.1, 2.6.1.5, 2.6.1.57, 2.6.1.9
   2-oxoglutarate + L-tyrosine zwitterion ⇌ 3-(4-hydroxyphenyl)pyruvate + L-glutamate  (intracellular)
   Genes: SCATT_48910 or SCATT_02000 or SCATT_10500 or SCATT_11720 or SCATT_31830 or MetaCyc_GJCM_189_MONOMER or MetaCyc_GJCM_3212_MONOMER

15. L-tyrosine:pyruvate aminotransferase, EC 2.6.1.58
   pyruvate + L-tyrosine zwitterion ⇌ 3-(4-hydroxyphenyl)pyruvate + L-alanine zwitterion  (intracellular)
   Genes: SCATT_02000 or SCATT_10500 or SCATT_11720 or SCATT_31830 or SCATT_48910

16. Homogentisate:oxygen 1,2-oxidoreductase (decyclizing), EC 1.13.11.5
   H(+) + 4-maleylacetoacetate ⇌ homogentisate + dioxygen  (intracellular)
   Genes: SCATT_09160 or MetaCyc_GJCM_918_MONOMER

17. 3-Maleylpyruvate cis-trans-isomerase, EC 5.2.1.2, 5.2.1.4
   3-maleylpyruvate ⇌ 3-fumarylpyruvate  (intracellular)
   Genes: SCATT_11080

18. 5-Carboxymethyl-2-hydroxymuconate delta2,delta4-2-oxo,delta3-isomerase, EC 5.3.3.10
   (3E)-5-oxopent-3-ene-1,2,5-tricarboxylate ⇌ 5-Carboxy-2-oxohept-3-enedioate  (intracellular)
   Genes: SCATT_p11970 or SCATT_p12260

19. 4-fumarylacetoacetate fumarylhydrolase, EC 3.7.1.2
   H2O + 4-fumarylacetoacetate(2-) ⇌ H(+) + acetoacetate + fumarate(2-)  (intracellular)
   Genes: SCATT_03310 or MetaCyc_GJCM_321_MONOMER

Genes: SCATT_19480, MetaCyc_GJCM_1969_MONOMER, SCATT_36630, SCATT_54180, MetaCyc_GJCM_6295_MONOMER, MetaCyc_GJCM_3704_MONOMER, MetaCyc_GJCM_5468_MONOMER, SCATT_p06130, SCATT_p08470, MetaCyc_GJCM_6756_MONOMER, SCATT_09170, SCATT_13950, SCATT_23550, SCATT_55310, MetaCyc_GJCM_6388_MONOMER, MetaCyc_GJCM_6976_MONOMER, MetaCyc_GJCM_7167_MONOMER, MetaCyc_GJCM_7516_MONOMER, SCATT_50430, SCATT_11080, SCATT_09160, MetaCyc_GJCM_918_MONOMER, SCATT_48910, SCATT_02000, SCATT_10500, SCATT_11720, SCATT_31830, MetaCyc_GJCM_189_MONOMER, MetaCyc_GJCM_3212_MONOMER, SCATT_p11970, SCATT_p12260, SCATT_p02560, SCATT_p16700, SCATT_03310, MetaCyc_GJCM_321_MONOMER